tRNA charging in Saccharomyces cerevisiae S288C
Subsystem of AL3-h (cdanielmachado/yeast_36_strains), a genome-scale metabolic model of Saccharomyces cerevisiae S288C. It holds 33 reactions and 35 genes.
The model file names no subsystems; reactions are grouped by the subsystem or pathway that their identifiers have in BiGG, VMH, KEGG or MetaCyc, so a group may be only a fragment of its pathway.

1. Alanyl-tRNA synthetase (ALATRS), EC 6.1.1.7
   L-Alanine + ATP + TRNA(Ala) -> L-Alanyl-tRNA(Ala) + AMP + Diphosphate  (cytosol)
   Genes: ALA1 [YOR335C]

2. Arginyl-tRNA synthetase (ARGTRS), EC 6.1.1.19
   L-Arginine + ATP + TRNA(Arg) -> AMP + L-Arginyl-tRNA(Arg) + Diphosphate  (cytosol)
   Genes: YDR341C

3. Arginyl tRNA synthetase  mitochondrial (ARGTRSm), EC 6.1.1.19
   L-Arginine + ATP + TRNA(Arg) -> AMP + L-Arginyl-tRNA(Arg) + Diphosphate  (mitochondria)
   Genes: MSR1 [YHR091C]

4. Asparaginyl-tRNA synthetase (ASNTRS), EC 6.1.1.22
   L-Asparagine + ATP + TRNA Asn -> AMP + L-Asparaginyl-tRNA(Asn) + Diphosphate  (cytosol)
   Genes: DED81 [YHR019C]

5. Asparaginyl tRNA synthetase  miotchondrial (ASNTRSm), EC 6.1.1.22
   L-Asparagine + ATP + TRNA Asn -> AMP + L-Asparaginyl-tRNA(Asn) + Diphosphate  (mitochondria)
   Genes: SLM5 [YCR024C]

6. Aspartyl-tRNA synthetase (ASPTRS), EC 6.1.1.12, 6.1.1.23
   L-Aspartate + ATP + TRNA(Asp) -> AMP + L-Aspartyl-tRNA(Asp) + Diphosphate  (cytosol)
   Genes: DPS1 [YLL018C]

7. Aspartyl tRNA synthetase  mitochondrial (ASPTRSm), EC 6.1.1.12, 6.1.1.23
   L-Aspartate + ATP + TRNA(Asp) -> AMP + L-Aspartyl-tRNA(Asp) + Diphosphate  (mitochondria)
   Genes: MSD1 [YPL104W]

8. Cysteinyl-tRNA synthetase (CYSTRS), EC 6.1.1.15, 6.1.1.16
   ATP + L-Cysteine + TRNA(Cys) -> AMP + L-Cysteinyl-tRNA(Cys) + Diphosphate  (cytosol)
   Genes: CRS1 [YNL247W]

9. Glutaminyl-tRNA synthetase (GLNTRS), EC 6.1.1.18
   ATP + L-Glutamine + TRNA(Gln) -> AMP + L-Glutaminyl-tRNA(Gln) + Diphosphate  (cytosol)
   Genes: GLN4 [YOR168W]

10. Glycyl-tRNA synthetase (GLYTRS), EC 6.1.1.14
   ATP + Glycine + TRNA(Gly) -> AMP + Glycyl-tRNA(Gly) + Diphosphate  (cytosol)
   Genes: GRS1 [YBR121C] or GRS2 [YPR081C]

11. Histidyl-tRNA synthetase (HISTRS), EC 6.1.1.21
   ATP + L-Histidine + TRNA(His) -> AMP + L-Histidyl-tRNA(His) + Diphosphate  (cytosol)
   Genes: HTS1 [YPR033C]

12. Histidyl tRNA synthetase  mitochondrial (HISTRSm), EC 6.1.1.21
   ATP + L-Histidine + TRNA(His) -> AMP + L-Histidyl-tRNA(His) + Diphosphate  (mitochondria)
   Genes: HTS1 [YPR033C]

13. Isoleucyl-tRNA synthetase (ILETRS), EC 6.1.1.5
   ATP + L-Isoleucine + TRNA(Ile) -> AMP + L-Isoleucyl-tRNA(Ile) + Diphosphate  (cytosol)
   Genes: ILS1 [YBL076C]

14. Isoleucyl tRNA synthetase  mitochondrial (ILETRSm), EC 6.1.1.5
   ATP + L-Isoleucine + TRNA(Ile) -> AMP + L-Isoleucyl-tRNA(Ile) + Diphosphate  (mitochondria)
   Genes: ISM1 [YPL040C]

15. Leucyl-tRNA synthetase (LEUTRS), EC 6.1.1.4
   ATP + L-Leucine + TRNA(Leu) -> AMP + L-Leucyl-tRNA(Leu) + Diphosphate  (cytosol)
   Genes: CDC60 [YPL160W]

16. Leucyl tRNA synthetase  mitochondrial (LEUTRSm), EC 6.1.1.4
   ATP + L-Leucine + TRNA(Leu) -> AMP + L-Leucyl-tRNA(Leu) + Diphosphate  (mitochondria)
   Genes: NAM2 [YLR382C]

17. Lysyl-tRNA synthetase (LYSTRS), EC 6.1.1.6
   ATP + L-Lysine + TRNA(Lys) -> AMP + L-Lysine-tRNA (Lys) + Diphosphate  (cytosol)
   Genes: KRS1 [YDR037W]

18. Lysyl tRNA synthetase  mitochondrial (LYSTRSm), EC 6.1.1.6
   ATP + L-Lysine + TRNA(Lys) -> AMP + L-Lysine-tRNA (Lys) + Diphosphate  (mitochondria)
   Genes: MSK1 [YNL073W]

19. Methionyl-tRNA synthetase (METTRS), EC 6.1.1.10
   ATP + L-Methionine + TRNA(Met) -> AMP + L-Methionyl-tRNA (Met) + Diphosphate  (cytosol)
   Genes: MES1 [YGR264C]

20. Methionyl tRNA synthetase  mitochondrial (METTRSm), EC 6.1.1.10
   ATP + L-Methionine + TRNA(Met) -> AMP + L-Methionyl-tRNA (Met) + Diphosphate  (mitochondria)
   Genes: MSM1 [YGR171C]

21. Methionyl tRNA formyltransferase  mitochondrial (FMETTRSm), EC 2.1.2.9
   10-Formyltetrahydrofolate + L-Methionyl-tRNA (Met) -> N-Formylmethionyl-tRNA + H+ + 5,6,7,8-Tetrahydrofolate  (mitochondria)
   Genes: FMT1 [YBL013W]

22. Phenylalanyl-tRNA synthetase (PHETRS), EC 6.1.1.20
   ATP + L-Phenylalanine + TRNA(Phe) -> AMP + L-Phenylalanyl-tRNA(Phe) + Diphosphate  (cytosol)
   Genes: FRS2 [YFL022C] and FRS1 [YLR060W]

23. Phenylalanyl tRNA synthetase  mitochondrial (PHETRSm), EC 6.1.1.20
   ATP + L-Phenylalanine + TRNA(Phe) -> AMP + L-Phenylalanyl-tRNA(Phe) + Diphosphate  (mitochondria)
   Genes: MSF1 [YPR047W]

24. Prolyl-tRNA synthetase (PROTRS), EC 6.1.1.15
   ATP + L-Proline + TRNA(Pro) -> AMP + Diphosphate + L-Prolyl-tRNA(Pro)  (cytosol)
   Genes: AIM10 [YER087W] or YHR020W

25. Seryl-tRNA synthetase (SERTRS), EC 6.1.1.11
   ATP + L-Serine + TRNA(Ser) -> AMP + Diphosphate + L-Seryl-tRNA(Ser)  (cytosol)
   Genes: DIA4 [YHR011W] or SES1 [YDR023W]

26. Threonyl-tRNA synthetase (THRTRS), EC 6.1.1.3
   ATP + L-Threonine + TRNA(Thr) -> AMP + Diphosphate + L-Threonyl-tRNA(Thr)  (cytosol)
   Genes: THS1 [YIL078W]

27. Threonyl tRNA synthetase  mitochondrial (THRTRSm), EC 6.1.1.3
   ATP + L-Threonine + TRNA(Thr) -> AMP + Diphosphate + L-Threonyl-tRNA(Thr)  (mitochondria)
   Genes: MST1 [YKL194C]

28. Tryptophanyl-tRNA synthetase (TRPTRS), EC 6.1.1.2
   ATP + TRNA(Trp) + L-Tryptophan -> AMP + Diphosphate + L-Tryptophanyl-tRNA(Trp)  (cytosol)
   Genes: WRS1 [YOL097C]

29. Tryptophanyl tRNA synthetase  mitochondrial (TRPTRSm), EC 6.1.1.2
   ATP + TRNA(Trp) + L-Tryptophan -> AMP + Diphosphate + L-Tryptophanyl-tRNA(Trp)  (mitochondria)
   Genes: MSW1 [YDR268W]

30. Tyrosyl-tRNA synthetase (TYRTRS), EC 6.1.1.1
   ATP + TRNA(Tyr) + L-Tyrosine -> AMP + Diphosphate + L-Tyrosyl-tRNA(Tyr)  (cytosol)
   Genes: TYS1 [YGR185C]

31. Tyrosyl tRNA synthetase  mitochondrial (TYRTRSm), EC 6.1.1.1
   ATP + TRNA(Tyr) + L-Tyrosine -> AMP + Diphosphate + L-Tyrosyl-tRNA(Tyr)  (mitochondria)
   Genes: MSY1 [YPL097W]

32. Valyl-tRNA synthetase (VALTRS), EC 6.1.1.9
   ATP + TRNA(Val) + L-Valine -> AMP + Diphosphate + L-Valyl-tRNA(Val)  (cytosol)
   Genes: VAS1 [YGR094W]

33. Valyl tRNA synthetase  mitochondrial (VALTRSm), EC 6.1.1.9
   ATP + TRNA(Val) + L-Valine -> AMP + Diphosphate + L-Valyl-tRNA(Val)  (mitochondria)
   Genes: VAS1 [YGR094W]

Genes: ALA1, YDR341C, MSR1, DED81, SLM5, DPS1, MSD1, CRS1, FMT1, GLN4, GRS1, GRS2, HTS1, ILS1, ISM1, CDC60, NAM2, KRS1, MSK1, MES1, MSM1, FRS2, FRS1, MSF1, AIM10, YHR020W, DIA4, SES1, THS1, MST1, WRS1, MSW1, TYS1, MSY1, VAS1